One subsystem of TBhypo680 (celawson87/reverseEcology), a genome-scale metabolic model of an organism or community that the file does not name: 3 reactions and 3 genes.
The model file names no subsystems; reactions are grouped by the subsystem or pathway that their identifiers have in BiGG, VMH, KEGG or MetaCyc, so a group may be only a fragment of its pathway.

1. D-Xylose ketol-isomerase, EC 5.3.1.5
   Xylose <=> D-Lyxulose  (cytosol)
   Genes: TBhypo680_CDS_695

2. ATP:D-xylulose 5-phosphotransferase, EC 2.7.1.17
   ATP + D-Lyxulose <=> ADP + D-Xylulose5-phosphate  (cytosol)
   Genes: TBhypo680_CDS_426

3. UDPglucose:NAD+ oxidoreductase, EC 1.1.1.22
   H2O + 2 NAD + UDP-glucose <=> 2 NADH + 3 H+ + UDPglucuronate  (cytosol)
   Genes: TBhypo680_CDS_46

Genes: TBhypo680_CDS_426, TBhypo680_CDS_695, TBhypo680_CDS_46

Subsystem: Pentose and glucuronate interconversions